Pyruvate metabolism in Francisella tularensis
Subsystem of 263.91 (emmamglass/PATHGENN), a genome-scale metabolic model of Francisella tularensis. It holds 8 reactions and 12 genes.
The model file names no subsystems; reactions are grouped by the subsystem or pathway that their identifiers have in BiGG, VMH, KEGG or MetaCyc, so a group may be only a fragment of its pathway.
Identifiers like ftn:FTN_0730 are KEGG genes, often of other species, which seem to stand in for this genome's matching genes.

1. ATP:acetate adenylyltransferase, EC 6.2.1.1
   Acetate + ATP → Acetyl adenylate + PPi  (cytosol)
   Genes: ftn:FTN_0730 or fta:FTA_1434

2. Acetyl Adenylate:Coa Acetyltransferase, EC 6.2.1.1
   CoA + Acetyl adenylate ⇌ AMP + Acetyl-CoA + H+  (cytosol)
   Genes: ftn:FTN_0730 or fta:FTA_1434

3. (R)-S-Lactoylglutathione methylglyoxal-lyase (isomerizing), EC 4.4.1.5
   (R)-S-Lactoylglutathione ⇌ 2-Oxopropanal + GSH  (cytosol)
   Genes: ftu:FTT_1212c or cpor:BED41_12395

4. Glyoxalase Ii, EC 3.1.2.6
   H2O + (R)-S-Lactoylglutathione ⇌ D-Lactate + GSH + H+  (cytosol)
   Genes: ftl:FTL_0657

5. L-Lactate Dehydrogenase (Ferricytochrome), EC 1.1.2.3
   2 Cytochrome c3+ + L-Lactate ⇌ 2 Cytochrome c2+ + Pyruvate + 2 H+  (cytosol)
   Genes: fts:F92_05350 or fti:FTS_0951 or fto:X557_01135

6. NTP:pyruvate O2-phosphotransferase, EC 2.7.1.40
   NTP + Pyruvate ⇌ NDP + Phosphoenolpyruvate + H+  (cytosol)
   Genes: fto:X557_05950

7. 'malic' enzyme, EC 1.1.1.38, 1.1.1.39
   NAD + L-Malate ⇌ NADH + CO2 + Pyruvate  (cytosol)
   Genes: cyi:CBM981_0512 or ftl:FTL_0438

8. Ppdk, EC 2.7.9.1
   ATP + Phosphate + Pyruvate → PPi + AMP + Phosphoenolpyruvate + 2 H+  (cytosol)
   Genes: fto:X557_00695

Genes: fto:X557_05950, ftn:FTN_0730, fta:FTA_1434, ftu:FTT_1212c, cpor:BED41_12395, fts:F92_05350, fti:FTS_0951, fto:X557_01135, cyi:CBM981_0512, ftl:FTL_0438, ftl:FTL_0657, fto:X557_00695